Path2Models BMID000000140226: One carbon pool by folate
Organism: Streptococcus sanguinis (strain SK36)
29 reactions and 28 genes.
The model assigns no subsystems; reactions are grouped by the KEGG pathway of their KEGG reaction, so a group may be only a fragment of its pathway. Arrows are two-way because the pipeline did not curate directions.

1. 5,10-Methylenetetrahydrofolate:dUMP C-methyltransferase (MNXR5095_i), EC 2.1.1.45
   (6R)-5,10-methylenetetrahydrofolate + dUMP ⇌ dTMP + dihydrofolate(2-)  (intracellular)
   Genes: SSA_1091 or MetaCyc_GHEN_1076_MONOMER
   KEGG R02101

2. 5,6,7,8-tetrahydrofolate:NAD+ oxidoreductase (MNXR14705_i), EC 1.5.1.3
   H(+) + NADH(2-) + dihydrofolate(2-) ⇌ (6S)-5,6,7,8-tetrahydrofolate + NAD(+)  (intracellular)
   Genes: SSA_1092
   KEGG R00936

3. dihydrofolate:NAD+ oxidoreductase (MNXR14999_i), EC 1.5.1.3
   H(+) + NADH(2-) + folate ⇌ dihydrofolate(2-) + NAD(+)  (intracellular)
   Genes: SSA_1092
   KEGG R02235

4. 5,6,7,8-tetrahydrofolate:NADP+ oxidoreductase (MNXR1561_i), EC 1.5.1.3
   H(+) + dihydrofolate(2-) + NADPH ⇌ NADP(+) + (6S)-5,6,7,8-tetrahydrofolate  (intracellular)
   Genes: SSA_1092 or MetaCyc_GHEN_1077_MONOMER
   KEGG R00939

5. dihydrofolate:NADP+ oxidoreductase (MNXR2269_i), EC 1.5.1.3
   H(+) + NADPH + folate ⇌ dihydrofolate(2-) + NADP(+)  (intracellular)
   Genes: SSA_1092
   KEGG R02236

6. 5-methyltetrahydrofolate:NADP+ oxidoreductase (MNXR3645_i), EC 1.5.1.20, 1.7.99.5
   H(+) + (6R)-5,10-methylenetetrahydrofolate + NADPH ⇌ 5-methyltetrahydrofolate(2-) + NADP(+)  (intracellular)
   Genes: SSA_0417
   KEGG R01224

7. 5-methyltetrahydrofolate:NAD+ oxidoreductase (MNXR3644_i), EC 1.5.1.20
   H(+) + NADH(2-) + (6R)-5,10-methylenetetrahydrofolate ⇌ 5-methyltetrahydrofolate(2-) + NAD(+)  (intracellular)
   Genes: SSA_0417 or MetaCyc_GHEN_438_MONOMER
   KEGG R07168

8. 5-Methyltetrahydrofolate:L-homocysteine S-methyltransferase (MNXR3495_i), EC 2.1.1.13, 2.1.1.14
   L-methionine zwitterion + (6S)-5,6,7,8-tetrahydrofolate ⇌ homocysteine zwitterion + 5-methyltetrahydrofolate(2-)  (intracellular)
   Genes: SSA_0416 or SSA_1096
   KEGG R00946

9. 5-methyltetrahydrofolate:ferredoxin oxidoreductase (MNXR8683_i), EC 1.5.7.1
   2 H(+) + 2 reduced ferredoxin + (6R)-5,10-methylenetetrahydrofolate ⇌ 2 oxidized ferredoxin + 5-methyltetrahydrofolate(2-)  (intracellular)
   Genes: SSA_0417
   KEGG R01217

10. Trimethylsulfonium:tetrahydrofolate N-methyltransferase (MNXR15078_i), EC 2.1.1.19
   H(+) + 5-methyltetrahydrofolate(2-) + dimethyl sulfide ⇌ trimethylsulfonium + (6S)-5,6,7,8-tetrahydrofolate  (intracellular)
   KEGG R02573

11. 10-Formyltetrahydrofolate:5'-phosphoribosylglycinamide formyltransferase (MNXR2551_i), EC 2.1.2.2
   H(+) + N(2)-formyl-N(1)-(5-phospho-D-ribosyl)glycinamide(2-) + (6S)-5,6,7,8-tetrahydrofolate ⇌ 10-formyltetrahydrofolate(2-) + N(1)-(5-phospho-D-ribosyl)glycinamide(1-)  (intracellular)
   Genes: SSA_0033 or SSA_0035 or SSA_0432 or SSA_1200 or MetaCyc_GHEN_53_MONOMER
   KEGG R04325

12. 10-Formyltetrahydrofolate:5'-phosphoribosyl-5-amino-4-imidazolecarboxamide formyltransferase (MNXR588_i), EC 2.1.2.3
   10-formyltetrahydrofolate(2-) + 5-amino-1-(5-phospho-D-ribosyl)imidazole-4-carboxamide(2-) ⇌ 5-formamido-1-(5-phospho-D-ribosyl)imidazole-4-carboxamide(2-) + (6S)-5,6,7,8-tetrahydrofolate  (intracellular)
   Genes: SSA_0035 or SSA_0033 or SSA_0432 or SSA_1200 or MetaCyc_GHEN_55_MONOMER
   KEGG R04560

13. 5,10-Methylenetetrahydrofolate:glycine hydroxymethyltransferase (MNXR2619_i), EC 2.1.2.1
   (6R)-5,10-methylenetetrahydrofolate + H2O + glycine ⇌ L-serine + (6S)-5,6,7,8-tetrahydrofolate  (intracellular)
   Genes: SSA_1155 or MetaCyc_GHEN_1136_MONOMER
   KEGG R00945

14. 5-Formiminotetrahydrofolate:L-glutamate N-formiminotransferase (MNXR32839_i), EC 2.1.2.5, 4.3.1.4
   L-glutamate + 5-formimidoyltetrahydrofolate(2-) ⇌ N-formimidoyl-L-glutamate(1-) + (6S)-5,6,7,8-tetrahydrofolate  (intracellular)
   Genes: SSA_0434 or SSA_0428 or MetaCyc_GHEN_455_MONOMER
   KEGG R02287

15. R04326 (MNXR15637_i), EC 2.1.2.2
   H2O + N(1)-(5-phospho-D-ribosyl)glycinamide(1-) + (6R)-5,10-methenyltetrahydrofolate ⇌ 2 H(+) + N(2)-formyl-N(1)-(5-phospho-D-ribosyl)glycinamide(2-) + (6S)-5,6,7,8-tetrahydrofolate  (intracellular)
   Genes: SSA_0033
   KEGG R04326

16. 5-Formyltetrahydrofolate:L-glutamate N-formiminotransferase (MNXR59457_i), EC 2.1.2.5
   H(+) + N-formyl-L-glutamate(2-) + (6S)-5,6,7,8-tetrahydrofolate ⇌ L-glutamate + 5-Formyltetrahydrofolate  (intracellular)
   Genes: SSA_0434
   KEGG R03189

17. 5-Formyltetrahydrofolate cyclo-ligase (ADP-forming) (MNXR55443_i), EC 6.3.3.2
   H(+) + ATP + 5-Formyltetrahydrofolate ⇌ H(+) + (6R)-5,10-methenyltetrahydrofolate + ADP + phosphate  (intracellular)
   Genes: SSA_2171
   KEGG R02301

18. 5-Formiminotetrahydrofolate ammonia-lyase (cyclizing) (MNXR2315_i), EC 4.3.1.4
   2 H(+) + 5-formimidoyltetrahydrofolate(2-) ⇌ NH4(+) + (6R)-5,10-methenyltetrahydrofolate  (intracellular)
   Genes: SSA_0433 or MetaCyc_GHEN_454_MONOMER
   KEGG R02302

19. 5,10-Methenyltetrahydrofolate 5-hydrolase (decyclizing) (MNXR3641_i), EC 3.5.4.9, 6.3.4.3
   H2O + (6R)-5,10-methenyltetrahydrofolate ⇌ H(+) + 10-formyltetrahydrofolate(2-)  (intracellular)
   Genes: SSA_0671 or MetaCyc_GHEN_680_MONOMER
   KEGG R01655

20. 10-Formyltetrahydrofolate:L-methionyl-tRNA N-formyltransferase (MNXR55425_i), EC 2.1.2.9
   (6S)-5,6,7,8-tetrahydrofolate + N-formylmethionyl-tRNA(fMet) ⇌ 10-formyltetrahydrofolate(2-) + Met-tRNA(Met)  (intracellular)
   Genes: SSA_1848
   KEGG R03940

21. Formate:tetrahydrofolate ligase (ADP-forming) (MNXR2319_i), EC 3.5.4.9, 6.3.4.3
   ATP + formate + (6S)-5,6,7,8-tetrahydrofolate ⇌ 10-formyltetrahydrofolate(2-) + ADP + phosphate  (intracellular)
   Genes: SSA_0432 or SSA_1200 or SSA_0033 or SSA_0035 or MetaCyc_GHEN_453_MONOMER or MetaCyc_GHEN_1177_MONOMER
   KEGG R00943

22. 10-Formyltetrahydrofolate amidohydrolase (MNXR2317_i), EC 3.5.1.10
   H2O + 10-formyltetrahydrofolate(2-) ⇌ H(+) + formate + (6S)-5,6,7,8-tetrahydrofolate  (intracellular)
   KEGG R00944

23. 5,6,7,8-tetrahydrofolate:NAD+ oxidoreductase (MNXR14706_i), EC 1.5.1.3
   2 H(+) + 2 NADH(2-) + folate ⇌ (6S)-5,6,7,8-tetrahydrofolate + 2 NAD(+)  (intracellular)
   Genes: SSA_1092
   KEGG R00937

24. 5,10-methylenetetrahydrofolate:NAD+ oxidoreductase (MNXR3643_i), EC 1.5.1.15, 1.5.1.5
   (6R)-5,10-methylenetetrahydrofolate + NAD(+) ⇌ NADH(2-) + (6R)-5,10-methenyltetrahydrofolate  (intracellular)
   Genes: SSA_0671 or MetaCyc_GHEN_680_MONOMER
   KEGG R01218

25. 5,10-methylenetetrahydrofolate:NADP+ oxidoreductase (MNXR3642_i), EC 1.5.1.5
   (6R)-5,10-methylenetetrahydrofolate + NADP(+) ⇌ (6R)-5,10-methenyltetrahydrofolate + NADPH  (intracellular)
   Genes: SSA_0671 or MetaCyc_GHEN_680_MONOMER
   KEGG R01220

26. 5,6,7,8-tetrahydrofolate:NADP+ oxidoreductase (MNXR14707_i), EC 1.5.1.3
   2 H(+) + 2 NADPH + folate ⇌ 2 NADP(+) + (6S)-5,6,7,8-tetrahydrofolate  (intracellular)
   Genes: SSA_1092
   KEGG R00940

27. 5-Formiminotetrahydrofolate:glycine N-formiminotransferase (MNXR6198_i), EC 2.1.2.4
   glycine + 5-formimidoyltetrahydrofolate(2-) ⇌ N-formimidoylglycine zwitterion + (6S)-5,6,7,8-tetrahydrofolate  (intracellular)
   Genes: SSA_0434 or MetaCyc_GHEN_2139_MONOMER
   KEGG R02729

28. 5,10-Methylenetetrahydrofolate:D-alanine 2-hydroxymethyltransferase (MNXR14750_i), EC 2.1.2.7
   D-alanine zwitterion + (6R)-5,10-methylenetetrahydrofolate + H2O ⇌ 2-methylserine zwitterion + (6S)-5,6,7,8-tetrahydrofolate  (intracellular)
   Genes: SSA_1155
   KEGG R01225

29. S-aminomethyldihydrolipoylprotein:(6S)-tetrahydrofolate aminomethyltransferase (ammonia-forming) (MNXR55550_i), EC 2.1.2.10
   NH4(+) + dihydrolipoylprotein + (6R)-5,10-methylenetetrahydrofolate ⇌ (6S)-5,6,7,8-tetrahydrofolate + S(8)-aminomethyldihydrolipoylprotein  (intracellular)
   Genes: SSA_1155
   KEGG R04125